# Arginine biosynthesis - Prochlorococcus marinus MIT 9312
KEGG pathway pmi00220
Organism: Prochlorococcus marinus MIT 9312 (Prokaryotes > Bacteria > Cyanobacteriota > Prochlorococcus)
Genes are placed on KEGG's reference pathway by orthology. The organism may not use every step.
Class: Metabolism > Amino acid metabolism

Ornithine biosynthesis, glutamate => ornithine (module M00028, complete in this genome)
(1) L-Glutamate => N-Acetyl-L-glutamate. Acetyl-CoA + L-Glutamate <=> CoA + N-Acetyl-L-glutamate (R00259, EC 2.3.1.1). Catalysed by glutamate N-acetyltransferase / amino-acid N-acetyltransferase: PMT9312_0051.
(2) N-Acetyl-L-glutamate => N-Acetyl-L-glutamate 5-phosphate. ATP + N-Acetyl-L-glutamate <=> ADP + N-Acetyl-L-glutamate 5-phosphate (R02649, EC 2.7.2.8). Catalysed by acetylglutamate kinase: PMT9312_0500.
(3) N-Acetyl-L-glutamate 5-phosphate => N-Acetyl-L-glutamate 5-semialdehyde. N-Acetyl-L-glutamate 5-semialdehyde + Orthophosphate + NADP+ <=> N-Acetyl-L-glutamate 5-phosphate + NADPH + H+ (R03443, EC 1.2.1.38). Catalysed by N-acetyl-gamma-glutamyl-phosphate reductase: PMT9312_0908.
(4) N-Acetyl-L-glutamate 5-semialdehyde => N-Acetylornithine. N-Acetylornithine + 2-Oxoglutarate <=> N-Acetyl-L-glutamate 5-semialdehyde + L-Glutamate (R02283, EC 2.6.1.11). Catalysed by acetylornithine/N-succinyldiaminopimelate aminotransferase: PMT9312_1397.
(5) N-Acetylornithine <=> L-Ornithine. N-Acetylornithine + L-Glutamate <=> L-Ornithine + N-Acetyl-L-glutamate (R02282, EC 2.3.1.35). Catalysed by glutamate N-acetyltransferase / amino-acid N-acetyltransferase: PMT9312_0051.

Arginine biosynthesis, ornithine => arginine (module M00844, complete in this genome)
(1) Carbamoyl phosphate + L-Ornithine => L-Citrulline. Carbamoyl phosphate + L-Ornithine <=> Orthophosphate + L-Citrulline (R01398, EC 2.1.3.3). Catalysed by ornithine carbamoyltransferase: PMT9312_1357.
(2) L-Citrulline + L-Aspartate => N-(L-Arginino)succinate. ATP + L-Citrulline + L-Aspartate <=> AMP + Diphosphate + N-(L-Arginino)succinate (R01954, EC 6.3.4.5). Catalysed by argininosuccinate synthase: PMT9312_1800.
(3) N-(L-Arginino)succinate => L-Arginine + Fumarate. N-(L-Arginino)succinate <=> Fumarate + L-Arginine (R01086, EC 4.3.2.1). Catalysed by argininosuccinate lyase: PMT9312_0012.

Ornithine-ammonia cycle (module M00978, partly present)
(1) Ammonia => L-Glutamine. ATP + L-Glutamate + Ammonia <=> ADP + Orthophosphate + L-Glutamine (R00253, EC 6.3.1.2). Catalysed by glutamine synthetase: PMT9312_0880.
(2) L-Glutamine => Carbamoyl phosphate. 2 ATP + L-Glutamine + HCO3- + H2O <=> 2 ADP + Orthophosphate + L-Glutamate + Carbamoyl phosphate (R00575, EC 6.3.5.5). Catalysed by carbamoyl-phosphate synthase large subunit: PMT9312_0975; carbamoyl-phosphate synthase small subunit: PMT9312_0848.
(3) Carbamoyl phosphate => L-Citrulline. Reaction R01398 (PMT9312_1357), as in step 1 of module M00844.
(4) L-Citrulline => N-(L-Arginino)succinate. Reaction R01954 (PMT9312_1800), as in step 2 of module M00844.
(5) N-(L-Arginino)succinate => L-Arginine. Reaction R01086 (PMT9312_0012), as in step 3 of module M00844.
(6) L-Arginine => CO2 + Ammonia. Reaction R13308. No gene is listed for this step.

Further reactions
  L-Glutamine => Ammonia. L-Glutamine + H2O <=> L-Glutamate + Ammonia (R00256, EC 3.5.1.2, 6.3.5.5). Catalysed by carbamoyl-phosphate synthase large subunit: PMT9312_0975; carbamoyl-phosphate synthase small subunit: PMT9312_0848; phosphoribosylformylglycinamidine synthase subunit PurQ / glutaminase: PMT9312_0788.
  Urea => Ammonia + HCO3-. Urea + 2 H2O <=> HCO3- + 2 Ammonia (R13420, EC 3.5.1.5). Catalysed by urease subunit alpha: PMT9312_0836; urease subunit beta: PMT9312_0835; urease subunit gamma: PMT9312_0834.
  2-Oxoglutarate => L-Glutamate. L-Aspartate + 2-Oxoglutarate <=> Oxaloacetate + L-Glutamate (R00355, EC 2.6.1.1). Catalysed by aspartate aminotransferase: PMT9312_0674.

Modules complete in this genome
  Ornithine biosynthesis, glutamate => ornithine (M00028)
  Arginine biosynthesis, ornithine => arginine (M00844)
